Path2Models BMID000000140539: Fatty acid elongation
Organism: Weissella koreensis (strain KACC 15510)
1 reaction and 1 gene.
The model assigns no subsystems; reactions are grouped by the KEGG pathway of their KEGG reaction, so a group may be only a fragment of its pathway. Arrows are two-way because the pipeline did not curate directions.

- CoA + 3-oxohexanoyl-CoA <-> acetyl-CoA(4-) + butanoyl-CoA in the intracellular. butanoyl-CoA:acetyl-CoA C-butanoyltransferase (EC 2.3.1.155, 2.3.1.16, 2.3.1.9), encoded by WKK_RS06690.